adenine and adenosine salvage III in an organism or community that the file does not name
Subsystem of filtered-Reactions.tbl (DriesClose/Validation-PaRMMoSaHN), a genome-scale metabolic model of an organism or community that the file does not name. It holds 13 reactions and 3 genes.

1. Adenosine aminohydrolase (rxn01137_c0), EC 3.5.4.4
   H2O + H+ + Adenosine -> NH3 + Inosine  (cytosol)
   Genes: HFBJIN_06340

2. inosine:phosphate alpha-D-ribosyltransferase (rxn01358_c0), EC 2.4.2.1
   Phosphate + Inosine <-> Ribose 1-phosphate + HYXN  (cytosol)
   Genes: HFBJIN_16220 or HFBJIN_21045

3. Deoxyinosine:orthophosphate ribosyltransferase (rxn01985_c0), EC 2.4.2.1
   Phosphate + Deoxyinosine <-> HYXN + deoxyribose-1-phosphate  (cytosol)
   Genes: HFBJIN_16220 or HFBJIN_21045

4. Deoxyguanosine:orthophosphate ribosyltransferase (rxn01446_c0), EC 2.4.2.1
   Phosphate + Deoxyguanosine <-> Guanine + deoxyribose-1-phosphate  (cytosol)
   Genes: HFBJIN_16220 or HFBJIN_21045

5. guanosine:phosphate alpha-D-ribosyltransferase (rxn01548_c0), EC 2.4.2.1
   Phosphate + Guanosine <-> Ribose 1-phosphate + Guanine  (cytosol)
   Genes: HFBJIN_16220 or HFBJIN_21045

6. Adenosine:phosphate alpha-D-ribosyltransferase (rxn01138_c0), EC 2.4.2.1
   Phosphate + Adenosine <-> Adenine + Ribose 1-phosphate  (cytosol)
   Genes: HFBJIN_16220 or HFBJIN_21045

7. Deoxyadenosine:orthophosphate ribosyltransferase (rxn01859_c0), EC 2.4.2.1
   Phosphate + Deoxyadenosine <-> Adenine + deoxyribose-1-phosphate  (cytosol)
   Genes: HFBJIN_16220 or HFBJIN_21045

8. deoxyuridine:orthophosphate 2-deoxy-D-ribosyltransferase (rxn01799_c0), EC 2.4.2.1
   Phosphate + Deoxyuridine <-> Uracil + deoxyribose-1-phosphate  (cytosol)
   Genes: HFBJIN_16220 or HFBJIN_21045

9. purine-nucleoside:phosphate ribosyltransferase (rxn01684_c0), EC 2.4.2.1
   Phosphate + Nebularine <-> Ribose 1-phosphate + Purine  (cytosol)
   Genes: HFBJIN_16220 or HFBJIN_21045

10. N-Ribosylnicotinamide:orthophosphate ribosyltransferase (rxn01646_c0), EC 2.4.2.1
   Phosphate + N-Ribosylnicotinamide -> H+ + Ribose 1-phosphate + Nicotinamide  (cytosol)
   Genes: HFBJIN_16220 or HFBJIN_21045

11. Nicotinate D-ribonucleoside:orthophosphate ribosyltransferase (rxn01647_c0), EC 2.4.2.1
   Phosphate + Nicotinate D-ribonucleoside -> H+ + Ribose 1-phosphate + Niacin  (cytosol)
   Genes: HFBJIN_16220 or HFBJIN_21045

12. Xanthosine:orthophosphate ribosyltransferase (rxn01649_c0), EC 2.4.2.1
   Phosphate + Xanthosine -> Ribose 1-phosphate + XAN  (cytosol)
   Genes: HFBJIN_16220 or HFBJIN_21045

13. Deoxyadenosine aminohydrolase (rxn01858_c0), EC 3.5.4.4
   H2O + H+ + Deoxyadenosine -> NH3 + Deoxyinosine  (cytosol)
   Genes: HFBJIN_06340

Genes: HFBJIN_06340, HFBJIN_16220, HFBJIN_21045